AGORA2 Pseudomonas aeruginosa NCGM2 S1: Thiamine metabolism
Organism: Pseudomonas aeruginosa NCGM2 S1
12 reactions and 14 genes.
Reactions are grouped by the subsystem they have in other AGORA2 strains.

- 5-amino-1-(5-phospho-D-ribosyl)imidazole + H2O + NAD+ -> 4-Amino-2-methyl-5-phosphomethylpyrimidine + 2 Formate + 3 H+ + NADH in the cytoplasm. 4-amino-2-methyl-5-phosphomethylpyrimidine synthetase, no gene assigned.
- 4-Amino-2-methyl-5-phosphomethylpyrimidine + ATP -> 2-Methyl-4-amino-5-hydroxymethylpyrimidine diphosphate + ADP in the cytoplasm. phosphomethylpyrimidine kinase (EC 2.7.4.7), encoded by 1089456.3.5151_18.peg.
- 2-Methyl-4-amino-5-hydroxymethylpyrimidine diphosphate + 4-Methyl-5-(2-phosphoethyl)-thiazole + H+ -> Diphosphate + Thiamin monophosphate in the cytoplasm. thiamine-phosphate diphosphorylase (EC 2.5.1.3), encoded by 1089456.5.peg.5159.
- ATP + Thiamin monophosphate -> ADP + Thiamine diphosphate in the cytoplasm. thiamine-phosphate kinase (EC 2.7.4.16), encoded by 1089456.5.peg.5236.
- 2-Methyl-4-amino-5-hydroxymethylpyrimidine diphosphate + 4-Methyl-5-[2-(phosphonooxy)ethyl]-1,3-thiazole-2-carboxylate + 2 H+ <-> CO2 + Diphosphate + Thiamin monophosphate in the cytoplasm. Thiamine-phosphate diphosphorylase, encoded by 1089456.3.5152_5.peg.
- 5-amino-1-(5-phospho-D-ribosyl)imidazole + S-Adenosyl-L-methionine -> 4-Amino-2-methyl-5-phosphomethylpyrimidine + carbon monoxide + 5-Deoxyadenosine + Formate + 2 H+ + L-methionine in the cytoplasm. 4-amino-2-methyl-5-phosphomethylpyrimidine synthetase, encoded by 1089456.3.549_16.peg.
- Glycine + O2 -> Hydrogen peroxide + Iminoglycine in the cytoplasm. Glycine oxidase (EC 1.4.3.19), encoded by 1089456.3.1039.peg.
- 1-deoxy-D-xylulose 5-phosphate + Iminoglycine + Thiocarboxy-[ThiS protein] <-> 2-[(2R,5Z)-2-Carboxy-4-methylthiazol-5(2H)-ylidene]ethyl phosphate + 2 H2O + H+ + [ThiS protein] in the cytoplasm. Thiazole synthase, encoded by 1089456.3.5792.peg.
- Glycine + H2O + O2 -> glyoxylate + Hydrogen peroxide + Ammonium in the cytoplasm. GLYO1, encoded by 1089456.5.peg.1043.
- Adenylyl-[ThiS protein] + S-sulfanylcysteine-[IscS protein] + NADPH <-> AMP + HS-[IscS protein] + NADP+ + Thiocarboxy-[ThiS protein] in the cytoplasm. tRNA uracil 4-sulfurtransferase, encoded by 1089456.3.394_15.peg.
- ATP + L-cysteine + 1-deoxy-D-xylulose 5-phosphate + L-tyrosine -> 4-Hydroxy-benzyl alcohol + 4-Methyl-5-(2-phosphoethyl)-thiazole + L-alanine + AMP + CO2 + H2O + H+ + Diphosphate in the cytoplasm. thiazole phosphate synthesis, encoded by 1089456.5.peg.5800 and (1089456.5.peg.3017 or 1089456.5.peg.1530 or 1089456.5.peg.4061) and 1089456.5.peg.5801.
- ATP + Thiamin -> ADP + H+ + Thiamin monophosphate in the cytoplasm. thiamine kinase (EC 2.7.1.89), no gene assigned.

Genes: 1089456.3.549_16.peg, 1089456.3.5792.peg, 1089456.3.1039.peg, 1089456.5.peg.1043, 1089456.3.5151_18.peg, 1089456.3.394_15.peg, 1089456.5.peg.5800, 1089456.5.peg.3017, 1089456.5.peg.1530, 1089456.5.peg.4061, 1089456.5.peg.5801, 1089456.5.peg.5236, 1089456.5.peg.5159, 1089456.3.5152_5.peg